Nitrogen cycle - Geobacter sulfurreducens KN400
KEGG pathway gsk01310
Organism: Geobacter sulfurreducens KN400 (Prokaryotes > Bacteria > Thermodesulfobacteriota > Geobacter)
Derived from the reference map by orthology, which does not show that the pathway is active here.
Class: Pathway map

## Reactions
* Nitrogen => Ammonia. 16 ATP + Nitrogen + 8 Reduced ferredoxin + 8 H+ + 16 H2O <=> 16 Orthophosphate + 16 ADP + 8 Oxidized ferredoxin + 2 Ammonia + Hydrogen (R05185, EC 1.18.6.1). Catalysed by nitrogenase molybdenum-iron protein alpha chain: nifD (KN400_2759); nitrogenase iron protein NifH: nifH (KN400_2760); nitrogenase molybdenum-iron protein beta chain: nifK (KN400_2758).
* Nitrite => Ammonia. Ammonia + 2 H2O + 6 Ferricytochrome c <=> Nitrite + 6 Ferrocytochrome c + 6 H+ (R05712, EC 1.7.2.2). Catalysed by nitrite reductase (cytochrome c-552): KN400_0325, nrfA (KN400_3092); cytochrome c nitrite reductase small subunit: nrfH (KN400_3093).

## Modules complete in this genome
* Nitrogen fixation, nitrogen => ammonia (M00175)
